AGORA2 Haemophilus influenzae 86 028NP: Nucleotide interconversion
Organism: Haemophilus influenzae 86 028NP
66 reactions and 29 genes.
Reactions are grouped by the subsystem they have in other AGORA2 strains.

1. 2,3-Cyclic UMP 3-nucleotidohydrolase, EC 3.1.4.16
   2,3-cyclic UMP(1-) + Water → 3-UMP(2-) + proton  (cytoplasm)
   Genes: NTHI_RS03560

2. 2,3-Cyclic CMP 3-nucleotidohydrolase, EC 3.1.4.16
   2,3-Cyclic CMP + Water → 3-cmp + proton  (cytoplasm)
   Genes: NTHI_RS03560

3. 2,3-Cyclic AMP 3-nucleotidohydrolase, EC 3.1.4.16
   2,3-Cyclic AMP + Water → 3-AMP(2-) + proton  (cytoplasm)
   Genes: NTHI_RS03560

4. 2,3-Cyclic GMP 3-nucleotidohydrolase, EC 3.1.4.16
   2,3-Cyclic GMP + Water → 3-GMP + proton  (cytoplasm)
   Genes: NTHI_RS03560

5. Adenylate Kinase, EC 2.7.4.3
   AMP + ATP ⇌ 2 ADP  (cytoplasm)
   Genes: 281310.6.431_17.peg

6. adenylate kinase (Inorganic triphosphate), EC 2.7.4.3
   AMP + triphosphate(5-) ⇌ ADP + Diphosphate  (cytoplasm)
   Genes: NTHI_RS02230

7. Adentylate Kinase (GTP), EC 2.7.4.10, 2.7.4.4
   AMP + GTP ⇌ ADP + GDP  (cytoplasm)
   Genes: 281310.6.431_17.peg

8. Adenylate Cyclase, EC 4.6.1.1
   ATP → 3,5-cyclic AMP(1-) + Diphosphate  (cytoplasm)
   Genes: NTHI_RS04140 or NTHI_RS06860 or NTHI_RS04140 or NTHI_RS06860

9. ADPribose Diphosphatase, EC 3.6.1.13
   ADPribose + Water → AMP + 2 proton + alpha-D-Ribose 5-phosphate  (cytoplasm)
   Genes: NTHI_RS02475

10. Adenylosuccinate Synthase, EC 6.3.4.4
   L-aspartate + GTP + IMP → N6-(1,2-Dicarboxyethyl)-AMP + GDP + 2 proton + hydrogenphosphate  (cytoplasm)
   Genes: 281310.6.1300.peg

11. Ap4A hydrolase, EC 3.6.1.41
   P(1),P(4)-bis(5-adenosyl) tetraphosphate(4-) + Water → 2 ADP + 2 proton  (cytoplasm)
   Genes: NTHI_RS03225

12. 3, 5-Bisphosphate Nucleotidase, EC 3.1.3.7, 3.1.3.97
   Water + adenosine 3,5-bismonophosphate(4-) → AMP + hydrogenphosphate  (cytoplasm)
   Genes: NTHI_RS03260

13. ATPcytidine 5-Phosphotransferase, EC 2.7.1.213, 2.7.1.48
   ATP + Cytidine → ADP + CMP + proton  (cytoplasm)
   Genes: NTHI_RS01065

14. cytidine kinase (GTP), EC 2.7.1.213, 2.7.1.48
   Cytidine + GTP → CMP + GDP + proton  (cytoplasm)
   Genes: NTHI_RS01065

15. Cytidylate Kinase (CMP), EC 2.7.4.14, 2.7.4.25
   ATP + CMP ⇌ ADP + CDP  (cytoplasm)
   Genes: NTHI_RS08990 or NTHI_RS06575

16. adenylate kinase (CTP)
   AMP + CTP ⇌ ADP + CDP  (cytoplasm)
   Genes: 281310.6.431_17.peg

17. Nucleoside-Diphosphate Kinase (ATP:CDP), EC 2.7.4.6
   ATP + CDP ⇌ ADP + CTP  (cytoplasm)
   Genes: NTHI_RS05005

18. dCTP deaminase, EC 3.5.4.13
   CTP + Water + proton → Ammonium + UTP  (cytoplasm)
   Genes: NTHI_RS01070

19. CTP Synthase (NH3), EC 6.3.4.2
   ATP + Ammonium + UTP → ADP + CTP + 2 proton + hydrogenphosphate  (cytoplasm)
   Genes: NTHI_RS05885

20. ribonucleoside-triphosphate reductase (CTP), EC 1.17.4.2
   CTP + Reduced thioredoxin → dCTP + Water + Oxidized thioredoxin  (cytoplasm)
   Genes: NTHI_RS00390

21. adenylate kinase (dCTP)
   AMP + dCTP ⇌ ADP + dCDP  (cytoplasm)
   Genes: 281310.6.431_17.peg

22. Cytidylate Kinase (dCMP), EC 2.7.4.13, 2.7.4.14, 2.7.4.25
   ATP + dCMP ⇌ ADP + dCDP  (cytoplasm)
   Genes: NTHI_RS08990 or NTHI_RS06575

23. Nucleoside-Diphosphate Kinase (ATP:dCDP), EC 2.7.4.6
   ATP + dCDP ⇌ ADP + dCTP  (cytoplasm)
   Genes: NTHI_RS05005

24. dCTP deaminase, EC 3.5.4.13
   dCTP + Water + proton → dUTP + Ammonium  (cytoplasm)
   Genes: NTHI_RS01070

25. adenylate kinase (dUTP)
   AMP + dUTP ⇌ ADP + dUDP  (cytoplasm)
   Genes: 281310.6.431_17.peg

26. Nucleoside-Diphosphate Kinase (ATP:dUDP), EC 2.7.4.6
   ATP + dUDP ⇌ ADP + dUTP  (cytoplasm)
   Genes: NTHI_RS05005

27. UTPcytidine 5-phosphotransferase, EC 2.7.1.48
   Cytidine + UTP → CMP + proton + UDP  (cytoplasm)
   Genes: NTHI_RS01065

28. Nucleoside-Diphosphate Kinase (ATP:UDP), EC 2.7.4.6
   ATP + UDP ⇌ ADP + UTP  (cytoplasm)
   Genes: 281310.6.965_16.peg

29. ribonucleoside-triphosphate reductase (UTP), EC 1.17.4.2
   Reduced thioredoxin + UTP → dUTP + Water + Oxidized thioredoxin  (cytoplasm)
   Genes: NTHI_RS00390

30. Uridine triphosphate:AMP phosphotransferase, EC 2.7.4.10
   AMP + UTP ⇌ ADP + UDP  (cytoplasm)
   Genes: 281310.6.431_17.peg

31. Ribonucleoside-Diphosphate Reductase (CDP), EC 1.17.4.1
   CDP + Reduced thioredoxin → dCDP + Water + Oxidized thioredoxin  (cytoplasm)
   Genes: NTHI_RS09055 or NTHI_RS09050

32. Deoxyguanylate Kinase (dGMP:ATP), EC 2.7.4.12, 2.7.4.13, 2.7.4.8
   ATP + dGMP ⇌ ADP + dGDP  (cytoplasm)
   Genes: NTHI_RS09495

33. adenylate kinase (dGTP)
   AMP + dGTP ⇌ ADP + dGDP  (cytoplasm)
   Genes: 281310.6.431_17.peg

34. Nucleoside-Diphosphate Kinase (ATP:dGDP), EC 2.7.4.6
   ATP + dGDP ⇌ ADP + dGTP  (cytoplasm)
   Genes: NTHI_RS05005

35. Deoxyuridine Kinase (ATP:Deoxyuridine), EC 2.7.1.145, 2.7.1.21
   ATP + Deoxyuridine → ADP + dUMP + proton  (cytoplasm)
   Genes: NTHI_RS03110

36. Thymidylate Synthase, EC 2.1.1.45
   dUMP + 5,10-Methylenetetrahydrofolate → 7,8-Dihydrofolate + dTMP  (cytoplasm)
   Genes: 281310.6.998_20.peg

37. DTMP Kinase, EC 2.7.4.12, 2.7.4.13, 2.7.4.9
   ATP + dTMP → ADP + dTDP  (cytoplasm)
   Genes: NTHI_RS02760

38. adenylate kinase (dTTP)
   AMP + dTTP ⇌ ADP + dTDP  (cytoplasm)
   Genes: 281310.6.431_17.peg

39. Nucleoside-Diphosphate Kinase (ATP:dTDP), EC 2.7.4.6
   ATP + dTDP ⇌ ADP + dTTP  (cytoplasm)
   Genes: NTHI_RS05005

40. Deoxyuridine Phosphorylase, EC 2.4.2.1, 2.4.2.2, 2.4.2.3, 2.4.2.4
   Deoxyuridine + hydrogenphosphate ⇌ 2-Deoxy-D-ribose 1-phosphate + uracil  (cytoplasm)
   Genes: NTHI_RS03055

41. IMP Dehydrogenase, EC 1.1.1.205
   Water + IMP + Nicotinamide adenine dinucleotide → proton + Nicotinamide adenine dinucleotide - reduced + Xanthosine 5-phosphate  (cytoplasm)
   Genes: 281310.6.296_19.peg

42. GMP Synthase, EC 6.3.5.2
   ATP + L-glutamine + Water + Xanthosine 5-phosphate → AMP + L-glutamate + GMP + 2 proton + Diphosphate  (cytoplasm)
   Genes: 281310.6.295_17.peg

43. Guanylate Kinase (GMP:ATP), EC 2.7.4.8
   ATP + GMP ⇌ ADP + GDP  (cytoplasm)
   Genes: NTHI_RS09495

44. guanylate kinase (GMPdATP), EC 2.7.4.8
   dATP + GMP ⇌ dADP + GDP  (cytoplasm)
   Genes: NTHI_RS09495

45. adenylate kinase (dATP)
   AMP + dATP ⇌ ADP + dADP  (cytoplasm)
   Genes: 281310.6.431_17.peg

46. Nucleoside-Diphosphate Kinase (ATP:dADP), EC 2.7.4.6
   ATP + dADP ⇌ ADP + dATP  (cytoplasm)
   Genes: NTHI_RS05005

47. ATP:AMP Phosphotransferase Ec:2.7.4.11
   ATP + dAMP(2-) ⇌ ADP + dADP  (cytoplasm)
   Genes: NTHI_RS02230

48. 5-Nucleotidase (GMP), EC 3.1.3.5
   GMP + Water → Guanosine + hydrogenphosphate  (cytoplasm)
   Genes: NTHI_RS01440

49. 5-Nucleotidase (XMP), EC 3.1.3.5
   Water + Xanthosine 5-phosphate → hydrogenphosphate + xanthosine  (cytoplasm)
   Genes: NTHI_RS01440

50. Purine-Nucleoside Phosphorylase (Xanthosine), EC 2.4.2.-, 2.4.2.1
   hydrogenphosphate + xanthosine ⇌ alpha-D-Ribose 1-phosphate + Xanthine  (cytoplasm)
   Genes: NTHI_RS03055

51. Purine-Nucleoside Phosphorylase (Adenosine), EC 2.4.2.1
   Adenosine + hydrogenphosphate ⇌ Adenine + alpha-D-Ribose 1-phosphate  (cytoplasm)
   Genes: NTHI_RS03055

52. Nucleoside-Diphosphate Kinase (ATP:GDP), EC 2.7.4.6
   ATP + GDP ⇌ ADP + GTP  (cytoplasm)
   Genes: NTHI_RS05005

53. 5-Nucleotidase (dAMP), EC 3.1.3.5, 3.1.3.89
   dAMP(2-) + Water → 2-deoxyadenosine + hydrogenphosphate  (cytoplasm)
   Genes: NTHI_RS01440

54. 5-Nucleotidase (AMP), EC 3.1.3.5
   AMP + Water → Adenosine + hydrogenphosphate  (cytoplasm)
   Genes: NTHI_RS01440

55. 5-Nucleotidase (dGMP), EC 3.1.3.5, 3.1.3.89
   dGMP + Water → Deoxyguanosine + hydrogenphosphate  (cytoplasm)
   Genes: NTHI_RS01440

56. guanosine-3,5-bis(diphosphate) 3-diphosphatase, EC 3.1.7.2
   Water + Guanosine 3,5-bis(diphosphate) → GDP + Diphosphate  (cytoplasm)
   Genes: NTHI_RS09485

57. Ribonucleoside-Diphosphate Reductase (ADP), EC 1.17.4.1
   ADP + Reduced thioredoxin → dADP + Water + Oxidized thioredoxin  (cytoplasm)
   Genes: NTHI_RS09055 or NTHI_RS09050

58. Ribonucleoside-Diphosphate Reductase (GDP), EC 1.17.4.1
   GDP + Reduced thioredoxin → dGDP + Water + Oxidized thioredoxin  (cytoplasm)
   Genes: NTHI_RS09055 or NTHI_RS09050

59. Ribonucleoside-Diphosphate Reductase (UDP), EC 1.17.4.1
   Reduced thioredoxin + UDP → dUDP + Water + Oxidized thioredoxin  (cytoplasm)
   Genes: NTHI_RS09055 or NTHI_RS09050

60. ribonucleoside-triphosphate reductase (ATP), EC 1.17.4.2
   ATP + Reduced thioredoxin → dATP + Water + Oxidized thioredoxin  (cytoplasm)
   Genes: NTHI_RS00390

61. ribonucleoside-triphosphate reductase (GTP), EC 1.17.4.2
   GTP + Reduced thioredoxin → dGTP + Water + Oxidized thioredoxin  (cytoplasm)
   Genes: NTHI_RS00390

62. Sulfate Adenylyltransferase, EC 2.7.7.4
   ATP + proton + sulfate → 5-adenylyl sulfate(2-) + Diphosphate  (cytoplasm)

63. Thymidine Kinase (ATP:Thymidine), EC 2.7.1.145, 2.7.1.21
   ATP + Thymidine → ADP + dTMP + proton  (cytoplasm)
   Genes: NTHI_RS03110

64. uridylate kinase (UMP), EC 2.7.4.22
   ATP + UMP → ADP + UDP  (cytoplasm)
   Genes: 281310.6.1133_15.peg

65. ITPcytidine 5-phosphotransferase, EC 2.7.4.14
   Cytidine + ITP(3-) → CMP + proton + IDP(3-)  (cytoplasm)
   Genes: NTHI_RS08990 or NTHI_RS06575

66. Nucleoside-Diphosphate Kinase (ATP:IDP), EC 2.7.4.6
   ATP + IDP(3-) ⇌ ADP + ITP(3-)  (cytoplasm)
   Genes: NTHI_RS05005

Genes: NTHI_RS03560, 281310.6.431_17.peg, NTHI_RS02230, NTHI_RS04140, NTHI_RS06860, NTHI_RS02475, 281310.6.1300.peg, NTHI_RS03225, NTHI_RS03260, NTHI_RS05885, NTHI_RS01065, NTHI_RS08990, NTHI_RS06575, NTHI_RS01070, NTHI_RS09495, NTHI_RS02760, NTHI_RS03110, NTHI_RS03055, 281310.6.295_17.peg, 281310.6.296_19.peg, NTHI_RS05005, 281310.6.965_16.peg, NTHI_RS01440, NTHI_RS09485, NTHI_RS09055, NTHI_RS09050, NTHI_RS00390, 281310.6.998_20.peg, 281310.6.1133_15.peg